# Cardiolipin Biosynthesis CL(i-13:0/16:0/17:0/i-19:0) (SMP0315364)

Organism: Mus musculus
Category: Metabolite Pathway / Metabolic

## Description
Cardiolipin (CL) is an important component of the inner mitochondrial membrane where it constitutes about 20% of the total lipid composition. It is essential for the optimal function of numerous enzymes that are involved in mitochondrial energy metabolism (Wikipedia). Cardiolipin biosynthesis occurs mainly in the mitochondria, but there also exists an alternative synthesis route for CDP-diacylglycerol that takes place in the endoplasmic reticulum. This second route may supplement this pathway. All membrane-localized enzymes are coloured dark green in the image. First, dihydroxyacetone phosphate (or glycerone phosphate) from glycolysis is used by the cytosolic enzyme glycerol-3-phosphate dehydrogenase [NAD(+)] to synthesize sn-glycerol 3-phosphate. Second, the mitochondrial outer membrane enzyme glycerol-3-phosphate acyltransferase esterifies an acyl-group to the sn-1 position of sn-glycerol 3-phosphate to form 1-acyl-sn-glycerol 3-phosphate (lysophosphatidic acid or LPA). Third, the enzyme 1-acyl-sn-glycerol-3-phosphate acyltransferase converts LPA into phosphatidic acid (PA or 1,2-diacyl-sn-glycerol 3-phosphate) by esterifying an acyl-group to the sn-2 position of the glycerol backbone. PA is then transferred to the inner mitochondrial membrane to continue cardiolipin synthesis. Fourth, magnesium-dependent phosphatidate cytidylyltransferase catalyzes the conversion of PA into CDP-diacylglycerol. Fifth, CDP-diacylglycerol--glycerol-3-phosphate 3-phosphatidyltransferase synthesizes phosphatidylglycerophosphate (PGP). Sixth, phosphatidylglycerophosphatase and protein-tyrosine phosphatase dephosphorylates PGP to form phosphatidylglycerol (PG). Last, cardiolipin synthase catalyzes the synthesis of cardiolipin by transferring a phosphatidyl group from a second CDP-diacylglycerol to PG. It requires a divalent metal cation cofactor.

## References
PMID 3027100, PMID 3755721, PMID 3015943, PMID 1721057, PMID 16682971, PMID 16141072